One subsystem of . (ModelSEED/MicrobiomeNotebooks), a genome-scale metabolic model of an organism or community that the file does not name: 3 reactions and 3 genes.
The model file names no subsystems; reactions are grouped by the subsystem or pathway that their identifiers have in BiGG, VMH, KEGG or MetaCyc, so a group may be only a fragment of its pathway.

1. UDP-N-acetylmuramate:L-alanine ligase (ADP-forming), EC 6.3.2.8
   ATP + L-Alanine + UDP-MurNAc => ADP + Phosphate + H+ + UDP-N-acetylmuramoyl-L-alanine  (cytosol)
   Genes: DMFJNH_06150

2. UDP-N-acetylmuramoyl-L-alanine:D-glutamate ligase(ADP-forming), EC 6.3.2.9
   ATP + D-Glutamate + UDP-N-acetylmuramoyl-L-alanine => ADP + Phosphate + H+ + UDP-N-acetylmuramoyl-L-alanyl-D-glutamate  (cytosol)
   Genes: DMFJNH_06170

3. glutamate racemase, EC 5.1.1.3
   L-Glutamate <=> D-Glutamate  (cytosol)
   Genes: DMFJNH_07715

Genes: DMFJNH_06150, DMFJNH_06170, DMFJNH_07715

Subsystem: D-Glutamine and D-glutamate metabolism